Biosynthesis of cofactors - Ornithinimicrobium pulveris Y1847
KEGG pathway opu01240
Organism: Ornithinimicrobium pulveris Y1847
The steps and any description are KEGG's general ones. This genome's genes are matched to them by orthology.
Only part of this genome's gene assignments is listed here.
Class: Pathway map

## Reactions
  L-Glutamate => L-Glutamyl-tRNA(Glu). tRNA(Glu) + L-Glutamate + ATP <=> L-Glutamyl-tRNA(Glu) + Diphosphate + AMP (R05578, EC 6.1.1.17). Catalysed by glutamyl-tRNA synthetase: gltX (ACQBAT_10400).
  Malonyl-[acp] methyl ester => 3-Ketoglutaryl-[acp] methyl ester. Malonyl-[acp] methyl ester + Malonyl-[acyl-carrier protein] <=> 3-Ketoglutaryl-[acp] methyl ester + CO2 + Acyl-carrier protein (R10115, EC 2.3.1.179). Catalysed by 3-oxoacyl-[acyl-carrier-protein] synthase II: fabF (ACQBAT_09350).
  Glutaryl-[acp] methyl ester => 3-Ketopimeloyl-[acp] methyl ester. Glutaryl-[acp] methyl ester + Malonyl-[acyl-carrier protein] <=> 3-Ketopimeloyl-[acp] methyl ester + CO2 + Acyl-carrier protein (R10119, EC 2.3.1.179). Catalysed by 3-oxoacyl-[acyl-carrier-protein] synthase II: fabF.
  Thiamin monophosphate => Thiamin diphosphate. ATP + Thiamin monophosphate <=> ADP + Thiamin diphosphate (R00617, EC 2.7.4.16). Catalysed by thiamine-monophosphate kinase: thiL (ACQBAT_10345).
  Orotate + 5-Phospho-alpha-D-ribose 1-diphosphate => Orotidine 5'-phosphate. Orotidine 5'-phosphate + Diphosphate <=> Orotate + 5-Phospho-alpha-D-ribose 1-diphosphate (R01870, EC 2.4.2.10). Catalysed by orotate phosphoribosyltransferase: pyrE (ACQBAT_01625).
  D-Ribose 5-phosphate + D-Glyceraldehyde 3-phosphate + L-Glutamine => Pyridoxal phosphate. D-Ribose 5-phosphate + D-Glyceraldehyde 3-phosphate + L-Glutamine <=> Pyridoxal phosphate + L-Glutamate + 3 H2O + Orthophosphate (R10089, EC 4.3.3.6). Catalysed by pyridoxal 5'-phosphate synthase pdxS subunit: pdxS (ACQBAT_07535).
  Enzyme N6-(dihydrolipoyl)lysine <=> Enzyme N6-(lipoyl)lysine. Enzyme N6-(dihydrolipoyl)lysine + NAD+ <=> Enzyme N6-(lipoyl)lysine + NADH + H+ (R07618, EC 1.8.1.4). Catalysed by dihydrolipoyl dehydrogenase: lpdA (ACQBAT_05725), lpdA (ACQBAT_13275).
  L-Methionine => S-Adenosyl-L-methionine. Orthophosphate + Diphosphate + S-Adenosyl-L-methionine <=> ATP + L-Methionine + H2O (R00177, EC 2.5.1.6). Catalysed by S-adenosylmethionine synthetase: metK (ACQBAT_08865).
